Pentose and glucuronate interconversions in Lacticaseibacillus casei
Subsystem of Lactobacillus casei KL1-Liu (Tjmoutinho/Lactobacillus), a genome-scale metabolic model of Lacticaseibacillus casei. It holds 9 reactions and 10 genes.
The model file names no subsystems; reactions are grouped by the subsystem or pathway that their identifiers have in BiGG, VMH, KEGG or MetaCyc, so a group may be only a fragment of its pathway.

1. L-ribulose-5-phosphate 4-epimerase (rxn04082_c), EC 5.1.3.4
   L-ribulose-5-phosphate <-> D-Xylulose5-phosphate  (cytosol)
   Genes: 1582_._26_._peg_._2721

2. ATP:D-ribulose 5-phosphotransferase (rxn01114_c), EC 2.7.1.16, 2.7.1.47
   ATP + D-Ribulose <-> ADP + H+ + D-Ribulose5-phosphate  (cytosol)
   Genes: 1582_._26_._peg_._2137

3. D-xylose aldose-ketose-isomerase (rxn01044_c), EC 5.3.1.5
   Xylose <-> D-Lyxulose  (cytosol)
   Genes: 1582_._26_._peg_._83

4. UTP:alpha-D-glucose-1-phosphate uridylyltransferase (rxn00213_c), EC 2.7.7.9
   UTP + Glucose-1-phosphate <-> PPi + UDP-glucose  (cytosol)
   Genes: 1582_._26_._peg_._47

5. 2-Dehydro-3-deoxy-D-gluconate:NAD+ 5-oxidoreductase (rxn01124_c), EC 1.1.1.125, 1.1.1.127
   NAD + 2-keto-3-deoxygluconate <-> NADH + H+ + 2,5-Diketo-3-deoxy-D-gluconate  (cytosol)
   Genes: 1582_._26_._peg_._2689 or 1582_._26_._peg_._2689

6. L-ribulose-5-phosphate 3-epimerase (rxn02321_c), EC 5.-.-.-, 5.1.3.1, 5.1.3.22
   L-ribulose-5-phosphate <-> L-Xylulose 5-phosphate  (cytosol)
   Genes: 1582_._26_._peg_._1351 or 1582_._26_._peg_._405

7. L-Arabitol:NADP+ 1-oxidoreductase (rxn01291_c), EC 1.1.1.21
   NADP + L-Lyxitol <-> NADPH + H+ + L-Arabinose  (cytosol)
   Genes: 1582_._26_._peg_._1409

8. L-Arabinose aldose-ketose-isomerase (rxn01292_c), EC 5.3.1.4
   L-Arabinose <-> L-Ribulose  (cytosol)
   Genes: 1582_._26_._peg_._1733

9. L-xylulose 1-phosphate glycolaldehyde-lyase (glycerone-phosphate-forming) (rxn01308_c), EC 4.1.2.19
   L-Xylulose 1-phosphate <-> Glycerone-phosphate + Glycolaldehyde  (cytosol)
   Genes: 1582_._26_._peg_._1462